AGORA2 Streptococcus mutans B: Glutathione metabolism
Organism: Streptococcus mutans B
5 reactions and 7 genes.

- L-cysteinylglycine + H2O => L-cysteine + Glycine in the cytosol. Alanyl Aminopeptidase (Cys-Gly) (EC 3.4.11.1, 3.4.11.2, 3.4.11.23, 3.4.13.-, 3.4.13.18), encoded by (I6L88_RS01955 [WP_002264842.1] or SMU95_RS07260) or SMU95_RS01365 or SMU95_RS04020.
- ATP + L-cysteine + L-glutamate => ADP + gamma-L-Glutamyl-L-cysteine + H+ + phosphate in the cytosol. Gamma-Glutamylcysteine Synthetase (EC 6.3.2.2), encoded by SMU95_RS00435.
- ATP + gamma-L-Glutamyl-L-cysteine + Glycine => ADP + Reduced glutathione + H+ + phosphate in the cytosol. Glutathione Synthetase (EC 6.3.2.3), encoded by SMU95_RS00435.
- 2 Reduced glutathione + NADP+ <=> Oxidized glutathione + H+ + NADPH in the cytosol. glutathione disulfide reductase (EC 1.8.1.7), encoded by SMU95_RS04960.
- N1,N8-Bis(glutathionyl)spermidine + Hydroperoxide <=> H2O + ROH + Trypanothione disulfide in the cytosol. trypanothione:hydroperoxide oxidoreductase, encoded by WP_002277557.1.